ATP-driven transport in an organism or community that the file does not name
Subsystem of iCTH665 (maranasgroup/iCTH669), a genome-scale metabolic model of an organism or community that the file does not name. It holds 8 reactions and 7 genes.
The model file names no subsystems; reactions are grouped by the subsystem or pathway that their identifiers have in BiGG, VMH, KEGG or MetaCyc, so a group may be only a fragment of its pathway.

reaction | equation | compartment | EC | gene rule | PMID
ASNabc: L asparagine reversible transport via abc system | L Asparagine e [extracellular space] + ATP_c [cytosol] + H2O_c [cytosol] ⇌ L Asparagine c [cytosol] + H plus c [cytosol] + Phosphate_c [cytosol] + ADP_c [cytosol] | several | - | GenBank_extracellular_solute__binding_protein_family_3_Clo1313_0793 or GenBank_ABC_transporter_related_protein_Clo1313_0795 or GenBank_polar_amino_acid_ABC_transporter,_inner_membrane_subunit_Clo1313_2953 or GenBank_ABC_transporter_related_protein_Clo1313_2954 | -
GLYabc: L glycine reversible transport via abc system | Glycine_e [extracellular space] + ATP_c [cytosol] + H2O_c [cytosol] ⇌ Glycine_c [cytosol] + Phosphate_c [cytosol] + ADP_c [cytosol] + H plus c [cytosol] | several | - | GenBank_spermidine/putrescine_ABC_transporter_ATPase_subunit_Clo1313_1472 or GenBank_binding__protein__dependent_transport_systems_inner_membrane_component_Clo1313_1473 or GenBank_binding__protein__dependent_transport_systems_inner_membrane_component_Clo1313_1474 | -
THRabc: polar amino acid transport system via abc system (threonine) | ATP_c [cytosol] + H2O_c [cytosol] + L Threonine e [extracellular space] ⇌ ADP_c [cytosol] + H plus c [cytosol] + L Threonine c [cytosol] + Phosphate_c [cytosol] | several | 7.4.2.1 | GenBank_ABC_transporter_related_protein_Clo1313_0795 or GenBank_ABC_transporter_related_protein_Clo1313_2954 | -
TYRabc: polar amino acid transport system via abc system (tyrosine) | ATP_c [cytosol] + H2O_c [cytosol] + L Tyrosine e [extracellular space] ⇌ ADP_c [cytosol] + H plus c [cytosol] + L Tyrosine c [cytosol] + Phosphate_c [cytosol] | several | 7.4.2.1 | GenBank_ABC_transporter_related_protein_Clo1313_0795 or GenBank_ABC_transporter_related_protein_Clo1313_2954 | -
SERabc: polar amino acid transport system via abc system (serine) | ATP_c [cytosol] + H2O_c [cytosol] + L Serine e [extracellular space] ⇌ ADP_c [cytosol] + H plus c [cytosol] + L Serine c [cytosol] + Phosphate_c [cytosol] | several | 7.4.2.1 | GenBank_ABC_transporter_related_protein_Clo1313_0795 or GenBank_ABC_transporter_related_protein_Clo1313_2954 | -
TRPabc: polar amino acid transport system via abc system (tryptophan) | ATP_c [cytosol] + H2O_c [cytosol] + L Tryptophan e [extracellular space] ⇌ ADP_c [cytosol] + H plus c [cytosol] + L Tryptophan c [cytosol] + Phosphate_c [cytosol] | several | 7.4.2.1 | GenBank_ABC_transporter_related_protein_Clo1313_0795 or GenBank_ABC_transporter_related_protein_Clo1313_2954 | -
ARGabc: arginine/lysine/histidine transporter system via abc system (arginine) | ATP_c [cytosol] + H2O_c [cytosol] + L Arginine e [extracellular space] ⇌ ADP_c [cytosol] + H plus c [cytosol] + L Arginine c [cytosol] + Phosphate_c [cytosol] | several | 7.4.2.1 | GenBank_ABC_transporter_related_protein_Clo1313_0795 or GenBank_ABC_transporter_related_protein_Clo1313_2954 | -
LYSabc: arginine/lysine/histidine transporter system via abc system (lysine) | ATP_c [cytosol] + H2O_c [cytosol] + L Lysine e [extracellular space] ⇌ ADP_c [cytosol] + H plus c [cytosol] + L Lysine c [cytosol] + Phosphate_c [cytosol] | several | 7.4.2.1 | GenBank_ABC_transporter_related_protein_Clo1313_0795 or GenBank_ABC_transporter_related_protein_Clo1313_2954 | -